GCA_900475675.1 (dienerlab/2026_strain_course): Entner-Doudoroff pathway III (semi-phosphorylative)
Organism: an organism or community that the file does not name
13 reactions and 5 genes.

1. 2-phospho-D-glycerate hydro-lyase (phosphoenolpyruvate-forming) (rxn00459_c0), EC 4.2.1.11
   2-Phospho-D-glycerate <-> H2O + Phosphoenolpyruvate  (cytosol)
   Genes: LS483403_1_1134
   KEGG R00658; MetaNetX MNXR97932

2. ATP:pyruvate 2-O-phosphotransferase (rxn00148_c0), EC 2.7.1.40
   H+ + ADP + Phosphoenolpyruvate -> Pyruvate + ATP  (cytosol)
   Genes: LS483403_1_707
   KEGG R00200; MetaNetX MNXR103371

3. GTP:pyruvate 2-O-phosphotransferase (rxn00304_c0), EC 2.7.1.40
   H+ + Phosphoenolpyruvate + GDP -> Pyruvate + GTP  (cytosol)
   Genes: LS483403_1_707
   KEGG R00430; MetaNetX MNXR100460

4. CTP:pyruvate 2-O-phosphotransferase (rxn00411_c0), EC 2.7.1.40
   H+ + Phosphoenolpyruvate + CDP -> Pyruvate + CTP  (cytosol)
   Genes: LS483403_1_707
   KEGG R00572; MetaNetX MNXR103373

5. UTP:pyruvate 2-O-phosphotransferase (rxn00460_c0), EC 2.7.1.40
   H+ + UDP + Phosphoenolpyruvate -> Pyruvate + UTP  (cytosol)
   Genes: LS483403_1_707
   KEGG R00659; MetaNetX MNXR103372

6. ITP:pyruvate 2-O-phosphotransferase (rxn00517_c0), EC 2.7.1.40
   H+ + Phosphoenolpyruvate + IDP -> Pyruvate + ITP  (cytosol)
   Genes: LS483403_1_707
   KEGG R00724; MetaNetX MNXR103374

7. dATP:pyruvate 2-O-phosphotransferase (rxn00840_c0), EC 2.7.1.40
   H+ + Phosphoenolpyruvate + dADP -> Pyruvate + dATP  (cytosol)
   Genes: LS483403_1_707
   KEGG R01138; MetaNetX MNXR97145

8. dGTP:pyruvate 2-O-phosphotransferase (rxn01354_c0), EC 2.7.1.40
   H+ + Phosphoenolpyruvate + dGDP -> Pyruvate + dGTP  (cytosol)
   Genes: LS483403_1_707
   KEGG R01858; MetaNetX MNXR95613

9. NTP:pyruvate O2-phosphotransferase (rxn01667_c0), EC 2.7.1.40
   H+ + Phosphoenolpyruvate + NDP -> Pyruvate + NTP  (cytosol)
   Genes: LS483403_1_707
   KEGG R02320; MetaNetX MNXR107441

10. D-glyceraldehyde 3-phosphate:NADP+ oxidoreductase (rxn00779_c0), EC 1.2.1.9
   H2O + NADP + Glyceraldehyde3-phosphate -> 2 H+ + NADPH + 3-Phosphoglycerate  (cytosol)
   Genes: LS483403_1_545
   KEGG R01058; MetaNetX MNXR106811

11. 2-Phospho-D-glycerate 2,3-phosphomutase (rxn01106_c0), EC 5.4.2.11
   2-Phospho-D-glycerate <-> 3-Phosphoglycerate  (cytosol)
   Genes: LS483403_1_488
   KEGG R01518; MetaNetX MNXR102547

12. D-gluconate hydro-lyase (2-dehydro-3-deoxy-D-gluconate-forming) (rxn01121_c0), EC 4.2.1.140, 4.2.1.39
   GLCN -> H2O + 2-keto-3-deoxygluconate  (cytosol)
   Genes: LS483403_1_241
   MetaNetX MNXR107047

13. 3-Phospho-D-erythronate hydro-lyase (rxn02936_c0), EC 4.2.1.11
   3-Phospho-D-erythronate <-> H2O + Phosphoenol-4-deoxy-3-tetrulosonate  (cytosol)
   Genes: LS483403_1_1134
   KEGG R04206; MetaNetX MNXR108733